One subsystem of S89_minglc_871_04-11-2021 (andreas-wagner-uzh/community-assembly-2022), a genome-scale metabolic model of an organism or community that the file does not name: 3 reactions.
The model file names no subsystems; reactions are grouped by the subsystem or pathway that their identifiers have in BiGG, VMH, KEGG or MetaCyc, so a group may be only a fragment of its pathway.

1. 5,6,7,8-Tetrahydrofolate:NAD+ oxidoreductase
   NADH + H+ + dhf → NAD + Tetrahydrofolate  (cytosol)

2. 5-Formyltetrahydrofolate:L-glutamate N-formiminotransferase
   L-Glutamate + 5-Formyltetrahydrofolate → Tetrahydrofolate + N-Formyl-L-glutamate  (cytosol)

3. rxn03005
   H2O + methf + gar → H+ + Tetrahydrofolate + fgam  (cytosol)

Subsystem: One carbon pool by folate